One subsystem of iCN718 strain model 509170.6, a genome-scale metabolic model of Acinetobacter baumannii strain 509170.6: 3 reactions and 3 genes.

1. Beta-Aminopropion aldehyde NAD+ oxidoreductase
   Beta-Aminopropion aldehyde + H2O + NAD+ -> Beta-Alanine + 2 H+ + NADH  (cytosol)
   Genes: ABAYE1028 or ABAYE1460

2. ALAB
   2-Oxoglutarate + Beta-Alanine <-> L-Glutamate + All-trans-Octaprenyl diphosphate  (cytosol)

3. Aspartate 1-decarboxylase, EC 4.1.1.11, 4.1.1.15
   L-Aspartate + H+ -> Beta-Alanine + CO2  (cytosol)
   Genes: ABAYE2984

Subsystem: beta-Alanine metabolism